One subsystem of Genome-scale model of Yarrowia lipolytica W29 (yhong075-sketch/iyali26_gem), a genome-scale metabolic model of Yarrowia lipolytica: 17 reactions and 22 genes.

1. citrate to cis-aconitate(3-), EC 4.2.1.4, 4.2.1.-
   citrate <=> H2O + cis-aconitate  (mitochondria)
   Genes: YALI1_D11984g [YALI1D11984g]

2. spontaneous cis-aconitate(3-) to trans-aconitate, EC 5.3.3.7
   cis-aconitate <=> trans-aconitate + 3 H+_p+1  (mitochondria)

3. isocitrate dehydrogenase, EC 1.1.1.42
   NADP(+)_C21H28N7O17P3 + isocitrate <=> CO2 + NADPH + 2-oxoglutarate + H+_p+1  (mitochondria)
   Genes: YALI1_F06197g [YALI1F06197g]

4. oxoglutarate dehydrogenase (lipoamide), EC 1.2.4.2, 1.8.1.4, 2.3.1.61
   2-oxoglutarate + lipoamide => CO2 + S(8)-succinyldihydrolipoamide  (mitochondria)
   Genes: COBRAProtein548 [YALI1E39693g] and YALI1_E20192g [YALI1E20192g] and YALI1_D26360g [YALI1D26360g]

5. oxoglutarate dehydrogenase (dihydrolipoamide S-succinyltransferase), EC 2.3.1.61, 1.8.1.4
   CoA + S(8)-succinyldihydrolipoamide => succinyl-CoA + dihydrolipoamide  (mitochondria)
   Genes: COBRAProtein548 [YALI1E39693g] and YALI1_E20192g [YALI1E20192g] and YALI1_D26360g [YALI1D26360g]

6. succinate-CoA ligase (ADP-forming), EC 6.2.1.5
   phosphate + succinyl-CoA + ADP <=> ATP + CoA + succinate  (mitochondria)
   Genes: YALI1_D05873g [YALI1D05873g] and COBRAProtein458 [YALI1E28575g]

7. succinate dehydrogenase (ubiquinone-9), EC 1.3.5.1
   ubiquinone-9 + succinate <=> ubiquinol-9 + fumarate  (mitochondria)
   Genes: YALI1_A14721g [YALI1A14721g] and YALI1_D14260g [YALI1D14260g] and YALI1_E35082g [YALI1E35082g] and YALI1_D30256g [YALI1D30256g]

8. fumarase, EC 4.2.1.2
   H2O + fumarate <=> (S)-malate  (mitochondria)
   Genes: YALI1_C09033g [YALI1C09033g]

9. citrate to cis-aconitate(3-), cytoplasmic, EC 4.2.1.4, 4.2.1.-
   citrate <=> H2O + cis-aconitate  (cytoplasm)
   Genes: YALI1_D11984g [YALI1D11984g]

10. spontaneous cis-aconitate(3-) to trans-aconitate, EC 5.3.3.7
   cis-aconitate <=> trans-aconitate + 3 H+_p+1  (cytoplasm)

11. pyruvate carboxylase, EC 6.4.1.1
   pyruvate + ATP + bicarbonate + H+_p+1 => phosphate + ADP + oxaloacetate  (cytoplasm)
   Genes: YALI1_C33152g [YALI1C33152g] or COBRAProtein153 [YALI1E08620g]

12. fumarase, cytoplasmic, EC 4.2.1.2
   H2O + fumarate <=> (S)-malate  (cytoplasm)
   Genes: YALI1_C09033g [YALI1C09033g]

13. isocitrate dehydrogenase (NAD+), EC 1.1.1.41
   NAD + isocitrate => NADH + CO2 + 2-oxoglutarate  (mitochondria)
   Genes: YALI1_E06015g [YALI1E06015g] and YALI1_D08082g [YALI1D08082g]

14. isocitrate dehydrogenase (NADP), EC 1.1.1.42
   NADP(+)_C21H28N7O17P3 + isocitrate => NADPH + 2-oxoglutarate + CO2 + H+_p+1  (cytoplasm)
   Genes: YALI1_F06197g [YALI1F06197g]

15. isocitrate dehydrogenase (NADP+), peroxisomal, EC 1.1.1.42
   isocitrate + NADP(+)_C21H28N7O17P3 => 2-oxoglutarate + CO2 + NADPH + H+_p+1  (peroxisome)
   Genes: YALI1_F06197g [YALI1F06197g]

16. pyruvate dehydrogenase, EC 1.2.4.1, 1.8.1.4, 2.3.1.12
   pyruvate + NAD + CoA => NADH + CO2 + acetyl-CoA  (mitochondria)
   Genes: COBRAProtein598 [YALI1E31947g] and YALI1_F27556g [YALI1F27556g] and YALI1_D26360g [YALI1D26360g] and YALI1_B13179g [YALI1B13179g] and YALI1_D30618g [YALI1D30618g]

17. ATP-citrate lyase, EC 2.3.3.8
   CoA + ATP + citrate => phosphate + acetyl-CoA + ADP + oxaloacetate  (cytoplasm)
   Genes: COBRAProtein953 [YALI1E41315g] or YALI1_D32268g [YALI1D32268g]

Subsystem: Citrate cycle (TCA cycle)